Cardiolipin Biosynthesis CL(16:1(9Z)/16:0/16:1(9Z)/22:6(4Z,7Z,10Z,13Z,16Z,19Z)) (SMP0068948, PW069961)

Organism: Mus musculus
Category: Metabolic

Summary:
Cardiolipin (CL) is an important component of the inner mitochondrial membrane where it constitutes about 20% of the total lipid composition. It is essential for the optimal function of numerous enzymes that are involved in mitochondrial energy metabolism (Wikipedia). Cardiolipin biosynthesis occurs mainly in the mitochondria, but there also exists an alternative synthesis route for CDP-diacylglycerol that takes place in the endoplasmic reticulum. This second route may supplement this pathway. All membrane-localized enzymes are coloured dark green in the image. First, dihydroxyacetone phosphate (or glycerone phosphate) from glycolysis is used by the cytosolic enzyme glycerol-3-phosphate dehydrogenase [NAD(+)] to synthesize sn-glycerol 3-phosphate. Second, the mitochondrial outer membrane enzyme glycerol-3-phosphate acyltransferase esterifies an acyl-group to the sn-1 position of sn-glycerol 3-phosphate to form 1-acyl-sn-glycerol 3-phosphate (lysophosphatidic acid or LPA). Third, the enzyme 1-acyl-sn-glycerol-3-phosphate acyltransferase converts LPA into phosphatidic acid (PA or 1,2-diacyl-sn-glycerol 3-phosphate) by esterifying an acyl-group to the sn-2 position of the glycerol backbone. PA is then transferred to the inner mitochondrial membrane to continue cardiolipin synthesis. Fourth, magnesium-dependent phosphatidate cytidylyltransferase catalyzes the conversion of PA into CDP-diacylglycerol. Fifth, CDP-diacylglycerol--glycerol-3-phosphate 3-phosphatidyltransferase synthesizes phosphatidylglycerophosphate (PGP). Sixth, phosphatidylglycerophosphatase and protein-tyrosine phosphatase dephosphorylates PGP to form phosphatidylglycerol (PG). Last, cardiolipin synthase catalyzes the synthesis of cardiolipin by transferring a phosphatidyl group from a second CDP-diacylglycerol to PG. It requires a divalent metal cation cofactor.

Steps:
1. NADH + Dihydroxyacetone phosphate + Hydrogen Ion => NAD + Glycerol 3-phosphate; catalyst: Glycerol-3-phosphate dehydrogenase [NAD(+)], cytoplasmic (Gpd1)
2. Palmitoleyl-CoA + Glycerol 3-phosphate => Coenzyme A + LPA(16:1(9Z)/0:0); catalyst: Glycerol-3-phosphate acyltransferase 1, mitochondrial (Gpam)
3. LPA(16:1(9Z)/0:0) + Palmityl-CoA => Coenzyme A + PA(16:1(9Z)/16:0); catalyst: 1-acyl-sn-glycerol-3-phosphate acyltransferase epsilon (Agpat5)
4. Transport: PA(16:1(9Z)/16:0) [Mitochondrial Outer Membrane] => PA(16:1(9Z)/16:0) [Mitochondrial Inner Membrane]
5. Cytidine triphosphate + PA(16:1(9Z)/16:0) => CDP-DG(16:1(9Z)/16:0) + Pyrophosphate; catalyst: Phosphatidate cytidylyltransferase 2 (Cds2); EC 2.7.7.41
6. CDP-DG(16:1(9Z)/16:0) + Glycerol 3-phosphate => Cytidine monophosphate + PGP(16:1(9Z)/16:0); catalyst: CDP-diacylglycerol--glycerol-3-phosphate 3-phosphatidyltransferase, mitochondrial (Pgs1); EC 2.7.8.5
7. PGP(16:1(9Z)/16:0) + Water => PG(16:1(9Z)/16:0) + Phosphate; catalyst: Phosphatidylglycerophosphatase and protein-tyrosine phosphatase 1 (Ptpmt1)
8. CDP-DG(16:1(9Z)/22:6(4Z,7Z,10Z,13Z,16Z,19Z)) + PG(16:1(9Z)/16:0) => Cytidine monophosphate + CL(16:1(9Z)/16:0/16:1(9Z)/22:6(4Z,7Z,10Z,13Z,16Z,19Z)); catalyst: Cardiolipin synthase (CMP-forming) (Crls1)

Linked pathways:
Glycolysis via Dihydroxyacetone phosphate

Proteins:
Glycerol-3-phosphate acyltransferase 1, mitochondrial (Gpam, Q61586); Phosphatidylglycerophosphatase and protein-tyrosine phosphatase 1 (Ptpmt1, Q66GT5); CDP-diacylglycerol--glycerol-3-phosphate 3-phosphatidyltransferase, mitochondrial (Pgs1, Q8BHF7); Phosphatidate cytidylyltransferase 2 (Cds2, Q99L43); 1-acyl-sn-glycerol-3-phosphate acyltransferase epsilon (Agpat5, Q9D1E8); Cardiolipin synthase (CMP-forming) (Crls1, Q80ZM8); Glycerol-3-phosphate dehydrogenase [NAD(+)], cytoplasmic (Gpd1, P13707)

Metabolites:
CDP-DG(16:1(9Z)/16:0); CDP-DG(16:1(9Z)/22:6(4Z,7Z,10Z,13Z,16Z,19Z)); CL(16:1(9Z)/16:0/16:1(9Z)/22:6(4Z,7Z,10Z,13Z,16Z,19Z)); Coenzyme A; Cytidine monophosphate; Cytidine triphosphate; Dihydroxyacetone phosphate; Glycerol 3-phosphate; Hydrogen Ion; LPA(16:1(9Z)/0:0); NAD; NADH; PA(16:1(9Z)/16:0); PG(16:1(9Z)/16:0); PGP(16:1(9Z)/16:0); Palmitoleyl-CoA; Palmityl-CoA; Phosphate; Pyrophosphate; Water